# De Novo Triacylglycerol Biosynthesis TG(16:0/15:0/18:3(9Z,12Z,15Z)) (SMP0151830)

Organism: Bos taurus
Category: Metabolite Pathway / Metabolic
Propagated by homology from SMP0017653

## Description
A triglyceride (TG, triacylglycerol, TAG, or triacylglyceride) is an ester derived from glycerol and three fatty acids. Triglycerides are the main constituents of body fat in humans and other animals, as well as vegetable fat. They are also present in the blood to enable the bidirectional transference of adipose fat and blood glucose from the liver, and are a major component of human skin oils. (Wikipedia) De novo biosynthesis of triglycerides is also known as the phosphatidic acid pathway, and it is mainly associated with the liver and adipose tissue. All membrane-localized enzymes are coloured dark green in the image. First, dihydroxyacetone phosphate (or glycerone phosphate) from glycolysis is used by the cytosolic enzyme glycerol-3-phosphate dehydrogenase [NAD(+)] to synthesize sn-glycerol 3-phosphate. Second, the mitochondrial outer membrane enzyme glycerol-3-phosphate acyltransferase esterifies an acyl-group to the sn-1 position of sn-glycerol 3-phosphate to form 1-acyl-sn-glycerol 3-phosphate (lysophosphatidic acid or LPA). The next three steps are localized to the endoplasmic reticulum membrane. The enzyme 1-acyl-sn-glycerol-3-phosphate acyltransferase converts LPA into phosphatidic acid (1,2-diacyl-sn-glycerol 3-phosphate) by esterifying an acyl-group to the sn-2 position of the glycerol backbone. Next, magnesium-dependent phosphatidate phosphatase catalyzes the conversion of phosphatidic acid into diacylglycerol. Last, the enzyme diacylglycerol O-acyltransferase synthesizes triacylglycerol from diacylglycerol and a fatty acyl-CoA.

## Proteins
Glycerol-3-phosphate dehydrogenase [NAD(+)], cytoplasmic (GPD1, Q5EA88)

## Metabolites
Coenzyme A; DG(16:0/15:0/0:0); Dihydroxyacetone phosphate; Glycerol 3-phosphate; Hydrogen Ion; LysoPA(16:0/0:0); NAD; NADH; PA(16:0/15:0); Pentadecanoyl-CoA; Phosphate; TG(16:0/15:0/18:3(9Z,12Z,15Z)); Water; α-Linolenoyl-CoA

## Reactions among these elements
1. Dihydroxyacetone phosphate + NADH => Glycerol 3-phosphate + NAD; enzyme: Glycerol-3-phosphate dehydrogenase [NAD(+)], cytoplasmic (GPD1)
2. LysoPA(16:0/0:0) + Pentadecanoyl-CoA => Coenzyme A + PA(16:0/15:0); enzyme: 1-Acyl-sn-glycerol-3-phosphate acyltransferase
3. PA(16:0/15:0) + Water => DG(16:0/15:0/0:0) + Phosphate; enzyme: Phosphatidate phosphatase
4. DG(16:0/15:0/0:0) + α-Linolenoyl-CoA => TG(16:0/15:0/18:3(9Z,12Z,15Z)) + Coenzyme A; enzyme: Diacylglycerol O-acyltransferase

## References
PMID 16305752, PMID 16276094, PMID 11860120, PMID 19393038, PMID 11827942, PMID 12077321